Chorismate Biosynthesis (PW407308)

Organism: Bacteroides massiliensis
Category: Metabolic
Propagated by homology from PW000816

Description:
Chorismate is an intermediate in tyrosine, phenylalanine and tryptophan synthesis and a precursor for folic acid, ubiquinone, enterochelin and menaquinone. Three enzymes catalyze the first step in chorismate biosynthesis. Synthesis may be reduced by feedback inhibition of tyrosine, phenylalanine and tryptophan to the enzymes. The biosynthesis of chorismate starts with D-Erythrose-4-phosphate getting transformed into 3-deoxy-D-arabino-heptulosonate-7-phosphate through a phospho-2-dehydro-3-deoxyheptonate aldolase. This is followed by a 3-dehydroquinate synthase converting the 3-deoxy-D-arabino-heptulosonate-7-phosphate into a 3-dehydroquinate which in turn is conveted to 3-dehydroshikimate through a 3-dehydroquinate dehydratase. At this point 3-dehydroshikimate can be turned into Shikimic acid through 2 different reactions involving Quinate/shikimate dehydrogenase and shikimate dehydrogenase 2. Shikimic acid is phosphorylated by Shikimate kinase 2 into shikimate 3-phosphate. Shikimate 3- phophate and a phosphoenolpyruvic acid are then joined through a 3-phosphoshikimate 1-carboxyvinyltransferase to produce a 5-enoylpyruvyl-shikimate 3-phosphate while releasing a phosphate. This in turn produces our final product Chorismate through a chorismate synthase.